AGORA2 Streptococcus pneumoniae EU NP04: Pyrimidine catabolism
Organism: Streptococcus pneumoniae EU NP04
6 reactions and 5 genes.

reaction | equation | compartment | EC | gene rule | PMID
CYTD: Cytidine Deaminase | Cytidine + H2O + H+ => Ammonium + Uridine | cytosol | 3.5.4.5 | CN48_RS07675 | -
PYNP2r: Pyrimidine-Nucleoside Phosphorylase (Uracil) | phosphate + Uridine <=> alpha-D-Ribose 1-phosphate + uracil | cytosol | 2.4.2.2, 2.4.2.3 | CN48_RS04215 | -
DCMPDA: DCMP Deaminase | dCMP + H2O + H+ <=> dUMP + Ammonium | cytosol | 3.5.4.12 | CN48_RS07245 | -
DCYTD: Deoxycytidine Deaminase | Deoxycytidine + H2O + H+ => Deoxyuridine + Ammonium | cytosol | 3.5.4.5 | CN48_RS07675 | -
DHORDnad: NAD dependent dihydoorotic acid dehydrogenase | (S)-dihydroorotate + NAD+ => H+ + NADH + Orotate | cytosol | - | 760880.3.1024_11.peg | -
DUTPDP: DUTP Diphosphatase | dUTP + H2O => dUMP + H+ + Diphosphate | cytosol | 3.6.1.-, 3.6.1.23, 3.6.1.9 | CN48_RS03945 | -

Genes: CN48_RS07675, CN48_RS07245, 760880.3.1024_11.peg, CN48_RS03945, CN48_RS04215